A KEGG organism pathway
Organism: Actinomyces sp. oral taxon 897 (Prokaryotes > Bacteria > Actinomycetota > Actinomyces)
Projected from a reference pathway through KEGG orthologs, so not all of it need apply to this organism.

Reactions:
L-Asparagine => L-Aspartate. L-Asparagine + H2O <=> L-Aspartate + Ammonia (R00485, EC 3.5.1.1). Catalysed by L-asparaginase: C3V41_08255.
Glycine <=> L-Serine. 5,10-Methylenetetrahydrofolate + Glycine + H2O <=> Tetrahydrofolate + L-Serine (R00945, EC 2.1.2.1). Catalysed by glycine hydroxymethyltransferase: C3V41_05470.

Name of this pathway: Cyanoamino acid metabolism - Actinomyces sp. oral taxon 897
KEGG pathway acto00460
Class: Metabolism > Metabolism of other amino acids
